Histidine metabolism - Clostridioides difficile R20291
KEGG pathway cdl00340
Organism: Clostridioides difficile R20291 (Prokaryotes > Bacteria > Clostridia > Clostridioides)
Projected from a reference pathway through KEGG orthologs, so not all of it need apply to this organism.
Class: Metabolism > Amino acid metabolism

Histidine biosynthesis, PRPP => histidine (module M00026, partly present):
1) 5-Phospho-alpha-D-ribose 1-diphosphate <=> 1-(5-Phospho-D-ribosyl)-ATP. 1-(5-Phospho-D-ribosyl)-ATP + Diphosphate <=> ATP + 5-Phospho-alpha-D-ribose 1-diphosphate (R01071, EC 2.4.2.17). Catalysed by ATP phosphoribosyltransferase: hisG (CDR20291_1397); ATP phosphoribosyltransferase regulatory subunit: hisZ (CDR20291_1396).
2) 1-(5-Phospho-D-ribosyl)-ATP => Phosphoribosyl-AMP. 1-(5-Phospho-D-ribosyl)-ATP + H2O <=> Phosphoribosyl-AMP + Diphosphate (R04035, EC 3.6.1.31). Catalysed by phosphoribosyl-AMP cyclohydrolase / phosphoribosyl-ATP pyrophosphohydrolase: hisI (CDR20291_1403).
3) Phosphoribosyl-AMP => 5-(5-Phospho-D-ribosylaminoformimino)-1-(5-phosphoribosyl)-imidazole-4-carboxamide. Phosphoribosyl-AMP + H2O <=> 5-(5-Phospho-D-ribosylaminoformimino)-1-(5-phosphoribosyl)-imidazole-4-carboxamide (R04037, EC 3.5.4.19). Catalysed by phosphoribosyl-AMP cyclohydrolase / phosphoribosyl-ATP pyrophosphohydrolase: hisI.
4) 5-(5-Phospho-D-ribosylaminoformimino)-1-(5-phosphoribosyl)-imidazole-4-carboxamide <=> N-(5'-Phospho-D-1'-ribulosylformimino)-5-amino-1-(5''-phospho-D-ribosyl)-4-imidazolecarboxamide (R04640, EC 5.3.1.16). Catalysed by phosphoribosylformimino-5-aminoimidazole carboxamide ribotide isomerase: hisA (CDR20291_1401).
5) N-(5'-Phospho-D-1'-ribulosylformimino)-5-amino-1-(5''-phospho-D-ribosyl)-4-imidazolecarboxamide => D-erythro-1-(Imidazol-4-yl)glycerol 3-phosphate. N-(5'-Phospho-D-1'-ribulosylformimino)-5-amino-1-(5''-phospho-D-ribosyl)-4-imidazolecarboxamide + L-Glutamine <=> D-erythro-1-(Imidazol-4-yl)glycerol 3-phosphate + 1-(5'-Phosphoribosyl)-5-amino-4-imidazolecarboxamide + L-Glutamate (R04558, EC 4.3.2.10). Catalysed by imidazole glycerol-phosphate synthase subunit HisF: hisF (CDR20291_1402); imidazole glycerol-phosphate synthase subunit HisH: hisH (CDR20291_1400).
6) D-erythro-1-(Imidazol-4-yl)glycerol 3-phosphate => 3-(Imidazol-4-yl)-2-oxopropyl phosphate. D-erythro-1-(Imidazol-4-yl)glycerol 3-phosphate <=> 3-(Imidazol-4-yl)-2-oxopropyl phosphate + H2O (R03457, EC 4.2.1.19). Catalysed by imidazoleglycerol-phosphate dehydratase: hisB (CDR20291_1399).
7) 3-(Imidazol-4-yl)-2-oxopropyl phosphate <=> L-Histidinol phosphate. L-Histidinol phosphate + 2-Oxoglutarate <=> 3-(Imidazol-4-yl)-2-oxopropyl phosphate + L-Glutamate (R03243, EC 2.6.1.9). Catalysed by histidinol-phosphate aminotransferase: hisC (CDR20291_1398), CDR20291_2107.
8) L-Histidinol phosphate => L-Histidinol. L-Histidinol phosphate + H2O <=> L-Histidinol + Orthophosphate (R03013, EC 3.1.3.15). Catalysed by histidinol-phosphatase (PHP family): hisK (CDR20291_0664), CDR20291_0928, CDR20291_2097.
9) L-Histidinol => L-Histidinal. Reaction R03012. No gene is listed for this step.
10) L-Histidinal => L-Histidine. Reaction R01163. No gene is listed for this step.

Further reactions:
Imidazole-4-acetaldehyde => Imidazole-4-acetate. Imidazole-4-acetaldehyde + NAD+ + H2O <=> Imidazole-4-acetate + NADH + H+ (R04065, EC 1.2.1.3). Catalysed by aldehyde dehydrogenase (NAD+): aldH (CDR20291_2113).

Compounds on the reference map, across all species:
L-Glutamate; 2-Oxoglutarate; L-Aspartate; 5-Phospho-alpha-D-ribose 1-diphosphate; L-Histidine; Carnosine; Histamine; N-Formimino-L-glutamate; Urocanate; L-Histidinol; N-Formyl-L-aspartate; N-Formyl-L-glutamate; L-Histidinol phosphate; N(pi)-Methyl-L-histidine; beta-Alanyl-N(pi)-methyl-L-histidine; 3-(Imidazol-4-yl)-2-oxopropyl phosphate; L-Histidinal; 1-(5-Phospho-D-ribosyl)-ATP; Phosphoribosyl-AMP; Imidazole-4-acetate; Imidazol-5-yl-pyruvate; N-Formimino-L-aspartate; 4-Imidazolone-5-propanoate; 1-(5-Phosphoribosyl)imidazole-4-acetate; D-erythro-1-(Imidazol-4-yl)glycerol 3-phosphate; 1-(5'-Phosphoribosyl)-5-amino-4-imidazolecarboxamide; 5-(5-Phospho-D-ribosylaminoformimino)-1-(5-phosphoribosyl)-imidazole-4-carboxamide; N-(5'-Phospho-D-1'-ribulosylformimino)-5-amino-1-(5''-phospho-D-ribosyl)-4-imidazolecarboxamide; N-Methylhistamine; Imidazole-4-acetaldehyde; (1-Ribosylimidazole)-4-acetate; 4-Imidazolone-5-acetate; 4-(beta-Acetylaminoethyl)imidazole; Hydantoin-5-propionate; Imidazole lactate; Ergothioneine; Thiourocanic acid; 4-Oxoglutaramate; Hercynine; Methylimidazole acetaldehyde; Methylimidazoleacetic acid; N-Carbamyl-L-glutamate; Isoglutamine; Formylisoglutamine; Dihydrourocanate; S-(Hercyn-2-yl)-L-cysteine S-oxide; gamma-L-Glutamyl-S-(hercyn-2-yl)-L-cysteine S-oxide

Related pathways:
Pentose phosphate pathway; Purine metabolism; Alanine, aspartate and glutamate metabolism
